Vitamin B6 metabolism in Ligilactobacillus salivarius
Subsystem of Lactobacillus salivarius strain KLW002 (Tjmoutinho/Lactobacillus), a genome-scale metabolic model of Ligilactobacillus salivarius. It holds 7 reactions and 5 genes.
The model file names no subsystems; reactions are grouped by the subsystem or pathway that their identifiers have in BiGG, VMH, KEGG or MetaCyc, so a group may be only a fragment of its pathway.

reaction | equation | compartment | EC | gene rule | PMID
D-erythrose 4-phosphate:NAD+ oxidoreductase | H2O + NAD + D-Erythrose4-phosphate => NADH + 2 H+ + 4-Phosphoerythronate | cytosol | 1.2.1.72 | 1624__SBML_DOT\SBML_DOT__peg_._11 | -
ATP:pyridoxal 5'-phosphotransferase | ATP + Pyridoxal <=> ADP + Pyridoxal phosphate + H+ | cytosol | 2.7.1.35 | 1624__SBML_DOT\SBML_DOT__peg_._697 or 1624__SBML_DOT\SBML_DOT__peg_._1358 | -
O-Phospho-4-hydroxy-L-threonine phospho-lyase (adding water) | H2O + 4-(Phosphonooxy)-threonine => Phosphate + 4-Hydroxy-L-threonine | cytosol | 4.2.3.1 | 1624__SBML_DOT\SBML_DOT__peg_._1355 | -
ATP:pyridoxine 5'-phosphotransferase | ATP + Pyridoxol <=> ADP + H+ + Pyridoxine phosphate | cytosol | 2.7.1.-, 2.7.1.35 | 1624__SBML_DOT\SBML_DOT__peg_._697 or 1624__SBML_DOT\SBML_DOT__peg_._1358 | -
ATP:pyridoxal 5'-phosphotransferase | ATP + PM <=> ADP + H+ + Pyridoxamine phosphate | cytosol | 2.7.1.35 | 1624__SBML_DOT\SBML_DOT__peg_._697 or 1624__SBML_DOT\SBML_DOT__peg_._1358 | -
O-Phospho-4-hydroxy-L-threonine:2-oxoglutarate aminotransferase | 2-Oxoglutarate + 4-(Phosphonooxy)-threonine <=> L-Glutamate + 2-Oxo-3-hydroxy-4-phosphobutanoate | cytosol | 2.6.1.52 | 1624__SBML_DOT\SBML_DOT__peg_._1017 | -
Pyridoxal 5-phosphate synthase | L-Glutamine + Glyceraldehyde3-phosphate + D-Ribulose5-phosphate => 3 H2O + Phosphate + Pyridoxal phosphate + L-Glutamate + H+ | cytosol | - | - | -

Genes: 1624__SBML_DOT\SBML_DOT__peg_._11, 1624__SBML_DOT\SBML_DOT__peg_._697, 1624__SBML_DOT\SBML_DOT__peg_._1358, 1624__SBML_DOT\SBML_DOT__peg_._1355, 1624__SBML_DOT\SBML_DOT__peg_._1017